243276.9 (emmamglass/PATHGENN): Transport
Organism: Treponema pallidum subsp. pallidum str. Nichols
44 reactions.
The model file names no subsystems; reactions are grouped by the subsystem or pathway that their identifiers have in BiGG, VMH, KEGG or MetaCyc, so a group may be only a fragment of its pathway.

1. Glucose-1-phosphate transport via phosphate antiport (rxn05562_c)
   Glucose-1-phosphate [extracellular] + 2 Phosphate [extracellular] ⇌ 2 Phosphate [cytosol] + Glucose-1-phosphate [cytosol]

2. D-Glucose 1-phosphate transport via proton symport (rxn12582_c)
   H+ [extracellular] + Glucose-1-phosphate [extracellular] ⇌ H+ [cytosol] + Glucose-1-phosphate [cytosol]

3. Chloride/Proton Antiport (rxn08233_c)
   2 Cl- [extracellular] + H+ [extracellular] ⇌ 2 Cl- [cytosol] + H+ [cytosol]

4. L-asparagine transport via diffusion (extracellular to periplasm) (rxn08162_c)
   L-Asparagine [extracellular] ⇌ L-Asparagine [cytosol]

5. Trithionate Reductase (rxn30532_c)
   Trithionate [extracellular] + Ubiquinol-8 [extracellular] ⇌ H2S2O3 [cytosol] + Ubiquinone-8 [cytosol] + Sulfite [cytosol]

6. Cotransport of L-alanine and H+ (rxn47859_c)
   2 L-Alanine [extracellular] + 2 H+ [extracellular] ⇌ 2 L-Alanine [cytosol] + 2 H+ [cytosol]

7. Atp Phosphohydrolase (Polar-Amino-Acid-Importing) (rxn05169_c), EC 3.6.3.21
   L-Threonine [extracellular] + H2O [extracellular] + ATP [cytosol] → L-Threonine [cytosol] + ADP [cytosol] + Phosphate [cytosol] + H+ [cytosol]

8. L-threonine transport via diffusion (extracellular to periplasm) (rxn09307_c)
   L-Threonine [extracellular] ⇌ L-Threonine [cytosol]

9. TRANS-RXN0-240.cp (rxn29122_c)
   BIOT [extracellular] ⇌ BIOT [cytosol]

10. Cotransport of L-phenylalanine and H+ (rxn40745_c)
   2 L-Phenylalanine [extracellular] + 2 H+ [extracellular] ⇌ 2 L-Phenylalanine [cytosol] + 2 H+ [cytosol]

11. Nicotinamide Transport (rxn10867_c)
   Nicotinamide [extracellular] ⇌ Nicotinamide [cytosol]

12. Pantothenate transport via diffusion (extracellular to periplasm) (rxn09166_c)
   PAN [extracellular] ⇌ PAN [cytosol]

13. deoxycytidine transport via diffusion (extracellular to periplasm) (rxn08317_c)
   Deoxycytidine [extracellular] ⇌ Deoxycytidine [cytosol]

14. Nitrogen exchange, diffusion (rxn10577_c)
   N2 [extracellular] ⇌ N2 [cytosol]

15. TRANS-RXN-227.cm (rxn29082_c)
   Citrulline [extracellular] ⇌ Citrulline [cytosol]

16. Light_rxn_1 (rxn31584_c)
   2 NADPH [cytosol] + O2 [cytosol] + 14 H+ [cytosol] → 2 H2O [extracellular] + 2 NADP [cytosol] + 12 H+ [extracellular]

17. tryptophan uptake (rxn05222_c)
   L-Tryptophan [extracellular] ⇌ L-Tryptophan [cytosol]

18. Trans-Rxnavi-26458.Ce.Brachyexp.Cytidine_Cytidine (rxn10997_c)
   Cytidine [extracellular] ⇌ Cytidine [cytosol]

19. adenosine transport via diffusion (extracellular to periplasm) (rxn08069_c)
   Adenosine [extracellular] ⇌ Adenosine [cytosol]

20. L-valine transport via ABC system (periplasm) (rxn09373_c), EC 3.6.3.22
   L-Valine [extracellular] + H2O [extracellular] + ATP [cytosol] → L-Valine [cytosol] + ADP [cytosol] + Phosphate [cytosol] + H+ [cytosol]

21. Dicarboxylate/tricarboxylate carrier (oaa:akg) (rxn34517_c)
   2-Oxoglutarate [extracellular] + Oxaloacetate [extracellular] ⇌ 2-Oxoglutarate [cytosol] + Oxaloacetate [cytosol]

22. magnesium transport in/out via permease (no H+) (rxn05616_c), EC 1.A.35.-.-
   Mg [extracellular] ⇌ Mg [cytosol]

23. Rxnbwi-115367.Ce (rxn05166_c)
   Co2+ [extracellular] + H2O [extracellular] + ATP [cytosol] ⇌ Co2+ [cytosol] + ADP [cytosol] + Phosphate [cytosol] + H+ [cytosol]

24. ATP phosphohydrolase (polar-amino-acid-importing) (rxn18579_c), EC 3.6.3.21
   L-Tyrosine [extracellular] + H2O [extracellular] + ATP [cytosol] → ADP [cytosol] + Phosphate [cytosol] + H+ [cytosol] + L-Tyrosine [cytosol]

25. nitrite Reductase (Ubiquinole-8, periplasm) (rxn09018_c)
   H+ [extracellular] + Nitrite [extracellular] + 3 Ubiquinol-8 [extracellular] → 2 H2O [cytosol] + NH3 [cytosol] + 3 Ubiquinone-8 [cytosol]

26. Cotransport of L-methionine and H+ (rxn47471_c)
   2 L-Methionine [extracellular] + 2 H+ [extracellular] ⇌ 2 L-Methionine [cytosol] + 2 H+ [cytosol]

27. Cotransport of L-cysteine and H+ (rxn47074_c)
   2 H+ [extracellular] + 2 L-Cysteine [extracellular] ⇌ 2 H+ [cytosol] + 2 L-Cysteine [cytosol]

28. Oxaloacetate Decarboxylase (na pump) (rxn30509_c)
   Oxaloacetate [extracellular] + H+ [extracellular] + 2 Na+ [extracellular] ⇌ CO2 [cytosol] + Pyruvate [cytosol] + 2 Na+ [cytosol]

29. Riboflavin permease (rxn05224_c)
   Riboflavin [extracellular] ⇌ Riboflavin [cytosol]

30. Cotransport of L-histidine and H+ (rxn44825_c)
   2 H+ [extracellular] + 2 L-Histidine [extracellular] ⇌ 2 H+ [cytosol] + 2 L-Histidine [cytosol]

31. Folate Transport (Plasma Membrane) (rxn29888_c)
   Folate [extracellular] ⇌ Folate [cytosol]

32. calcium (Ca+2) transport via diffusion (extracellular to periplasm) (rxn08186_c)
   Ca2+ [extracellular] ⇌ Ca2+ [cytosol]

33. Vitamin B6 Transport (Plasma Membrane) (rxn13097_c)
   Pyridoxol [extracellular] ⇌ Pyridoxol [cytosol]

34. - (rxn32502_c)
   L-Glutamate [extracellular] + L-Proline [extracellular] ⇌ L-Glutamate [cytosol] + L-Proline [cytosol]

35. manganese transport in via permease (no H+) (rxn08947_c)
   Mn2+ [extracellular] ⇌ Mn2+ [cytosol]

36. Cotransport of L-leucine and H+ (rxn46214_c)
   2 H+ [extracellular] + 2 L-Leucine [extracellular] ⇌ 2 H+ [cytosol] + 2 L-Leucine [cytosol]

37. Thiamine Transport Via Abc System (rxn05177_c), EC 7.6.2.p
   Thiamin [extracellular] + H2O [extracellular] + ATP [cytosol] → ADP [cytosol] + Phosphate [cytosol] + H+ [cytosol] + Thiamin [cytosol]

38. Low-affinity glucose transporter HXT1 (rxn12996_c)
   D-Fructose [extracellular] ⇌ D-Fructose [cytosol]

39. Aspartate:Na+ symporter (rxn34357_c)
   L-Aspartate [extracellular] + Na+ [extracellular] ⇌ L-Aspartate [cytosol] + Na+ [cytosol]

40. Cotransport of L-serine and H+ (rxn42988_c)
   2 L-Serine [extracellular] + 2 H+ [extracellular] ⇌ 2 L-Serine [cytosol] + 2 H+ [cytosol]

41. Cotransport of L-glycine and H+ (rxn42058_c)
   2 Glycine [extracellular] + 2 H+ [extracellular] ⇌ 2 Glycine [cytosol] + 2 H+ [cytosol]

42. L-Lysine Transport Out Via Proton Antiport Reversible (rxn05305_c)
   L-Lysine [extracellular] + H+ [extracellular] ⇌ L-Lysine [cytosol] + H+ [cytosol]

43. sodium independent glutamine/arginine exchange (rxn27379_c)
   L-Arginine [extracellular] + L-Glutamine [extracellular] ⇌ L-Arginine [cytosol] + L-Glutamine [cytosol]

44. L-Isoleucine Transport In Via Sodium Symport (rxn05241_c)
   L-Isoleucine [extracellular] + Na+ [extracellular] ⇌ L-Isoleucine [cytosol] + Na+ [cytosol]